633701.0 (lanl/friendlyNets): Riboflavin metabolism
Organism: Hoylesella saccharolytica
9 reactions and 5 genes.
The model file names no subsystems; reactions are grouped by the subsystem or pathway that their identifiers have in BiGG, VMH, KEGG or MetaCyc, so a group may be only a fragment of its pathway.

1. D-ribulose 5-phosphate formate-lyase (L-3,4-dihydroxybutan-2-one 4-phosphate-forming) (rxn05040_c0), EC 4.1.99.12
   D-Ribulose5-phosphate => Formate + 3-4-dihydroxy-2-butanone4-phosphate + H+  (cytosol)
   Genes: EKX99868.1

2. 5-amino-6-(D-ribitylamino)uracil butanedionetransferase (rxn03080_c0), EC 2.5.1.78
   4--1-D-Ribitylamino-5-aminouracil + 3-4-dihydroxy-2-butanone4-phosphate => 6-7-Dimethyl-8--1-D-ribityllumazine + 2 H2O + Phosphate + H+  (cytosol)
   Genes: EKY03091.1

3. 6,7-Dimethyl-8-(1-D-ribityl)lumazine:6,7-dimethyl-8-(1-D-ribityl)lumazine 2,3-butanediyltransferase (rxn00048_c0), EC 2.5.1.9
   H+ + 2 6-7-Dimethyl-8--1-D-ribityllumazine => Riboflavin + 4--1-D-Ribitylamino-5-aminouracil  (cytosol)
   Genes: EKY04293.1

4. ATP:riboflavin 5'-phosphotransferase (rxn00392_c0), EC 2.7.1.26
   Riboflavin + ATP => FMN + ADP + H+  (cytosol)
   Genes: EKX98910.1

5. ATP:FMN adenylyltransferase (rxn00122_c0), EC 2.7.7.2
   ATP + FMN => PPi + FAD  (cytosol)
   Genes: EKX98910.1

6. GTP 7,8-8,9-dihydrolase (diphosphate-forming) (rxn00300_c0), EC 3.5.4.25
   3 H2O + GTP => 2,5-Diamino-6-(5'-phosphoribosylamino)-4-pyrimidineone + PPi + Formate + 3 H+  (cytosol)
   Genes: EKX99868.1

7. 2,5-Diamino-6-hydroxy-4-(5-phosphoribosylamino)-pyrimidine 2-aminohydrolase (rxn02475_c0), EC 3.5.4.26
   H2O + H+ + 2,5-Diamino-6-(5'-phosphoribosylamino)-4-pyrimidineone => 5-Amino-6--5-phosphoribosylaminouracil + NH3  (cytosol)
   Genes: EKX96746.1

8. 5-amino-6-(5-phosphoribitylamino)uracil:NADP+ 1'-oxidoreductase (rxn02474_c0), EC 1.1.1.193
   5-Amino-6--5-phosphoribitylaminouracil + NADP <=> NADPH + H+ + 5-Amino-6--5-phosphoribosylaminouracil  (cytosol)
   Genes: EKX96746.1

9. 2,5-diamino-6-ribitylamino-4(3H)-pyrimidinone 5'-phosphate deaminase (rxn10506_c0), EC 3.5.4.-
   2,5-diamino-6-ribitylamino-4(3H)-pyrimidinone 5'-phosphate + H2O + H+ => NH3 + 5-Amino-6--5-phosphoribitylaminouracil  (cytosol)
   Genes: EKX96746.1